C5-Branched dibasic acid metabolism in Streptomyces albus J1074
Subsystem of KEGG-3 (Salb-GEM), a genome-scale metabolic model of Streptomyces albus J1074. It holds 13 reactions and 14 genes.

1. 4-hydroxy-4-methyl-2-oxoglutarate pyruvate-lyase (pyruvate-forming) (R00008), EC 4.1.3.17
   Parapyruvate <-> 2 Pyruvate  (system)
   Genes: WP_003948979.1
   Note: Included by getKEGGModelFromOrganism (using HMMs)

2. pyruvate:pyruvate acetaldehydetransferase (decarboxylating); (R00226), EC 2.2.1.6
   CO2 + (S)-2-Acetolactate <-> 2 Pyruvate  (system)
   Genes: WP_003951027.1 or WP_003951028.1
   Note: Included by getKEGGModelFromOrganism (using HMMs)

3. (3S)-citramalyl-CoA pyruvate-lyase (acetyl-CoA-forming) (R00237), EC 4.1.3.25
   (3S)-Citramalyl-CoA <-> Pyruvate + Acetyl-CoA  (system)
   Genes: WP_003951894.1 or WP_008415931.1
   Note: Included by getKEGGModelFromOrganism (using HMMs)

4. rxn05109 (R07399), EC 2.3.1.182
   H2O + Pyruvate + Acetyl-CoA <-> CoA + (R)-2-Methylmalate  (system)
   Genes: WP_003951046.1
   Note: Included by getKEGGModelFromOrganism (using HMMs)

5. (R)-2-Methylmalate hydro-lyase (2-methylmaleate-forming) (R03896), EC 4.2.1.35
   (R)-2-Methylmalate <-> H2O + 2-Methylmaleate  (system)
   Genes: WP_003951084.1 or WP_003951085.1
   Note: Included by getKEGGModelFromOrganism (using HMMs)

6. 2-methylmaleate hydratase; (R03898), EC 4.2.1.35
   H2O + 2-Methylmaleate <-> D-erythro-3-Methylmalate  (system)
   Genes: WP_003951084.1 or WP_003951085.1
   Note: Included by getKEGGModelFromOrganism (using HMMs)

7. (2R,3S)-3-methylmalate:NAD+ oxidoreductase (R00994), EC 1.1.1.85
   NADH + CO2 + H+ + 2-Oxobutanoate <-> NAD+ + D-erythro-3-Methylmalate  (system)
   Genes: WP_003951041.1
   Note: Included by getKEGGModelFromOrganism (using HMMs)

8. L-erythro-3-methylmalyl-CoA glyoxylate-lyase (propanoyl-CoA-forming) (R00934), EC 4.1.3.24
   Glyoxylate + Propanoyl-CoA <-> L-erythro-3-Methylmalyl-CoA  (system)
   Genes: WP_003951894.1
   Note: Included by getKEGGModelFromOrganism (using HMMs)

9. (2R,3S)-2-methylmalyl-CoA hydro-lyase (2-methylfumaryl-CoA-forming) (R05076), EC 4.2.1.148
   L-erythro-3-Methylmalyl-CoA <-> H2O + 2-Methylfumaryl-CoA  (system)
   Genes: WP_003951893.1
   Note: Included by getKEGGModelFromOrganism (using HMMs)

10. Itaconate:CoA ligase (ADP-forming) (R02404), EC 6.2.1.5
   ATP + CoA + Itaconate <-> ADP + Orthophosphate + Itaconyl-CoA  (system)
   Genes: WP_003948505.1 or WP_003948506.1
   Note: Included by getKEGGModelFromOrganism (using HMMs)

11. succinyl-CoA:itaconate CoA-transferase (R02407), EC 2.8.3.-
   Succinyl-CoA + Itaconate <-> Succinate + Itaconyl-CoA  (system)
   Genes: WP_003952122.1
   Note: Included by getKEGGModelFromOrganism (using HMMs)

12. succinyl-CoA:(S)-citramalate CoA-transferase (R03154), EC 2.8.3.22
   Succinyl-CoA + (S)-2-Methylmalate <-> Succinate + (3S)-Citramalyl-CoA  (system)
   Genes: WP_003947531.1 or WP_003952122.1
   Note: Included by getKEGGModelFromOrganism (using HMMs)

13. (3S)-citramalyl-CoA hydro-lyase (itaconyl-CoA-forming) (R02491), EC 4.2.1.56
   (3S)-Citramalyl-CoA <-> H2O + Itaconyl-CoA  (system)
   Genes: WP_003951893.1
   Note: Included by getKEGGModelFromOrganism (using HMMs)

Genes: WP_003948979.1, WP_003951027.1, WP_003951028.1, WP_003951894.1, WP_008415931.1, WP_003951041.1, WP_003948505.1, WP_003948506.1, WP_003952122.1, WP_003951893.1, WP_003947531.1, WP_003951084.1, WP_003951085.1, WP_003951046.1